AGORA2 Leuconostoc citreum LBAE C11: Valine, leucine, and isoleucine metabolism
Organism: Leuconostoc citreum LBAE C11
13 reactions and 7 genes.
Reactions are grouped by the subsystem they have in other AGORA2 strains.

1. 2-Acetolactate pyruvate-lyase (carboxylating), EC 2.2.1.6
   (S)-2-Acetolactate + Thiamine diphosphate ⇌ Hydroxy ethyl Thiamin diphosphate + Pyruvate  (cytoplasm)
   Genes: LEUCOC11_RS03605

2. pyruvatethiamin diphosphate acetaldehydetransferase, EC 2.2.1.6
   proton + Pyruvate + Thiamine diphosphate → Carbon dioxide + Hydroxy ethyl Thiamin diphosphate  (cytoplasm)
   Genes: LEUCOC11_RS03605 or (LEUCOC11_RS07100 and unknown gene)

3. Isoleucine Transaminase, EC 2.6.1.42
   2-Oxoglutarate + L-isoleucine ⇌ 3-methyl-2-oxopentanoate + L-glutamate  (cytoplasm)
   Genes: LEUCOC11_RS02995

4. 2-oxoisovalerate dehydrogenase (acylating; 3-methyl-2-oxopentanoate), EC 1.2.1.25
   3-methyl-2-oxopentanoate + Coenzyme A + Nicotinamide adenine dinucleotide → 2-methylbutanoyl-CoA(4-) + Carbon dioxide + Nicotinamide adenine dinucleotide - reduced  (cytoplasm)

5. Leucine Transaminase, EC 2.6.1.42, 2.6.1.6, 2.6.1.67
   2-Oxoglutarate + L-leucine ⇌ 4-methyl-2-oxopentanoate + L-glutamate  (cytoplasm)
   Genes: LEUCOC11_RS02995

6. 2-oxoisovalerate dehydrogenase (acylating; 4-methyl-2-oxopentaoate), EC 1.2.1.25
   4-methyl-2-oxopentanoate + Coenzyme A + Nicotinamide adenine dinucleotide ⇌ Carbon dioxide + Isovaleryl-CoA + Nicotinamide adenine dinucleotide - reduced  (cytoplasm)

7. Valine Transaminase, EC 2.6.1.42, 2.6.1.6
   2-Oxoglutarate + L-valine ⇌ 3-methyl-2-oxobutanoate + L-glutamate  (cytoplasm)
   Genes: LEUCOC11_RS02995

8. 3-methyl-2-oxobutanoate synthase, EC 2.3.3.13, 4.1.3.12
   3-Carboxy-3-hydroxy-4-methylpentanoate + Coenzyme A + proton ⇌ 3-methyl-2-oxobutanoate + Acetyl-CoA + Water  (cytoplasm)
   Genes: LEUCOC11_RS06350

9. 3-isopropylmalate dehydrogenase (EC 1.1.1.85)
   3-Carboxy-2-hydroxy-4-methylpentanoate + Nicotinamide adenine dinucleotide ⇌ 3-Carboxy-4-methyl-2-oxopentanoate + proton + Nicotinamide adenine dinucleotide - reduced  (cytoplasm)
   Genes: LEUCOC11_RS06355

10. 3-isopropylmalate dehydratase, EC 4.2.1.33
   3-Carboxy-2-hydroxy-4-methylpentanoate ⇌ 2-Isopropylmaleate + Water  (cytoplasm)
   Genes: LEUCOC11_RS06360 or (unknown gene and LEUCOC11_RS06360)

11. 2-isopropylmalate hydratase, EC 4.2.1.33
   2-Isopropylmaleate + Water ⇌ 3-Carboxy-3-hydroxy-4-methylpentanoate  (cytoplasm)
   Genes: LEUCOC11_RS06360 or (unknown gene and LEUCOC11_RS06360)

12. Lipoamide synthase, EC 1.2.4.1
   S-Acetyldihydrolipoamide + Thiamine diphosphate → Hydroxy ethyl Thiamin diphosphate + lipoamide  (cytoplasm)
   Genes: unknown gene and LEUCOC11_RS07100

13. 2-Methylacetyl-CoA thiolase, EC 2.3.1.16
   2-methylacetoacetyl-CoA(4-) + Coenzyme A → Acetyl-CoA + Propanoyl-CoA  (cytoplasm)
   Genes: LEUCOC11_RS08890